Pyrimidine synthesis in Streptococcus pneumoniae GA08825
Subsystem of AGORA2 Streptococcus pneumoniae GA08825, a genome-scale metabolic model of Streptococcus pneumoniae GA08825, version 2.01. It holds 22 reactions and 15 genes.

reaction | equation | compartment | EC | gene rule | PMID
CBPS: Carbamoyl-Phosphate Synthase (Glutamine-Hydrolysing) | 2 ATP + L-glutamine + H2O + Bicarbonate → 2 ADP + Carbamoyl phosphate + L-glutamate + 2 H+ + phosphate | cytosol | 6.3.5.5 | 1069628.3.1209_1.peg or 1069628.3.1210_4.peg | -
ASPCT: aspartate carbamoyltransferase | L-aspartate + Carbamoyl phosphate → N-Carbamoyl-L-aspartate + H+ + phosphate | cytosol | 2.1.3.2 | 1069628.3.1211_5.peg | -
DHORTS: Dihydroorotase | (S)-dihydroorotate + H2O ⇌ N-Carbamoyl-L-aspartate + H+ | cytosol | 3.5.2.3 | 1069628.3.1111_6.peg | -
CTPS2: CTP Synthase (Glutamine) | ATP + L-glutamine + H2O + UTP → ADP + CTP + L-glutamate + 2 H+ + phosphate | cytosol | 6.3.4.2 | 1069628.3.484_19.peg | -
DHORDfum: Fumarate dependent DHORD | (S)-dihydroorotate + Fumarate → Orotate + Succinate | cytosol | 1.3.98.1 | 1069628.3.734_9.peg | -
OROTPT: Orotidine-5-phosphate pyrophosphate phosphoribosyltransferase | Orotate + 5-Phospho-alpha-D-ribose 1-diphosphate → Orotidine 5-phosphate + Diphosphate | cytosol | 2.4.2.10 | 1069628.3.672_13.peg | -
OMPDC: Orotidine-5-Phosphate Decarboxylase | H+ + Orotidine 5-phosphate → CO2 + UMP | cytosol | 4.1.1.23 | 1069628.3.671_14.peg | -
URIK1: Uridine Kinase (ATP:Uridine) | ATP + Uridine → ADP + H+ + UMP | cytosol | 2.7.1.213, 2.7.1.48 | CN82_RS08675 | -
URIK10: cytidine kinase (dCTP:Cytidine) | Cytidine + dCTP → CMP + dCDP + H+ | cytosol | 2.7.1.48 | CN82_RS08675 | -
URIK11: cytidine kinase (dUTP:Cytidine) | Cytidine + dUTP → CMP + dUDP + H+ | cytosol | 2.7.1.48 | CN82_RS08675 | -
URIK12: cytidine kinase (dATP:Cytidine) | Cytidine + dATP → CMP + dADP + H+ | cytosol | 2.7.1.48 | CN82_RS08675 | -
URIK13: cytidine kinase (dGTP:Cytidine) | Cytidine + dGTP → CMP + dGDP + H+ | cytosol | 2.7.1.48 | CN82_RS08675 | -
URIK14: cytidine kinase (dTTP:Cytidine) | Cytidine + dTTP → CMP + dTDP + H+ | cytosol | 2.7.1.48 | CN82_RS08675 | -
URIK2: uridine kinase (GTP:Uridine) | GTP + Uridine → GDP + H+ + UMP | cytosol | 2.7.1.48 | CN82_RS08675 | -
URIK3: uridine kinase (ITP:Uridine) | ITP(3-) + Uridine → H+ + IDP(3-) + UMP | cytosol | 2.7.1.48 | CN82_RS08675 | -
URIK4: uridine kinase (UTP:Uridine) | Uridine + UTP → H+ + UDP + UMP | cytosol | 2.7.1.48 | CN82_RS08675 | -
URIK5: uridine kinase (dCTP:Uridine) | dCTP + Uridine → dCDP + H+ + UMP | cytosol | 2.7.1.48 | CN82_RS08675 | -
URIK6: uridine kinase (dUTP:Uridine) | dUTP + Uridine → dUDP + H+ + UMP | cytosol | 2.7.1.48 | CN82_RS08675 | -
URIK7: uridine kinase (dATP:Uridine) | dATP + Uridine → dADP + H+ + UMP | cytosol | 2.7.1.48 | CN82_RS08675 | -
URIK8: uridine kinase (dGTP:Uridine) | dGTP + Uridine → dGDP + H+ + UMP | cytosol | 2.7.1.48 | CN82_RS08675 | -
URIK9: uridine kinase (dTTP:Uridine) | dTTP + Uridine → dTDP + H+ + UMP | cytosol | 2.7.1.48 | CN82_RS08675 | -
YUMPS: yUMP synthetase | alpha-D-Ribose 5-phosphate + uracil ⇌ H2O + Pseudouridine 5-phosphate | cytosol | 4.2.1.70 | (CN82_RS10250 and CN82_RS08685) or (CN82_RS07445 and unknown genes and (CN82_RS04595 or CN82_RS06315) and CN82_RS11470 and unknown gene) | -

Genes: 1069628.3.1211_5.peg, 1069628.3.1209_1.peg, 1069628.3.1210_4.peg, 1069628.3.484_19.peg, 1069628.3.734_9.peg, 1069628.3.1111_6.peg, 1069628.3.671_14.peg, 1069628.3.672_13.peg, CN82_RS08675, CN82_RS10250, CN82_RS08685, CN82_RS07445, CN82_RS04595, CN82_RS06315, CN82_RS11470